Transport, extracellular in an organism or community that the file does not name
Subsystem of NbombycisCQ1 (maureencarey/paradigm), a genome-scale metabolic model of an organism or community that the file does not name. It holds 47 reactions and 4 genes.
The model file names no subsystems; reactions are grouped by the subsystem or pathway that their identifiers have in BiGG, VMH, KEGG or MetaCyc, so a group may be only a fragment of its pathway.

1. Ergosterol reversible transport
   Ergosterol [extracellular space] => Ergosterol [cytosol]
   Genes: NBO_451g0004-t26_1-p1
   MetaNetX MNXR97950

2. Zymosterol reversible transport
   Zymosterol [extracellular space] => Zymosterol [cytosol]
   Genes: NBO_451g0004-t26_1-p1
   MetaNetX MNXR105285

3. CAATPS
   ATP [cytosol] + 2 Calcium [cytosol] + H2O [cytosol] => ADP [cytosol] + 2 Calcium [extracellular space] + H+ [extracellular space] + Phosphate [cytosol]
   Genes: NBO_41g0021-t26_1-p1
   MetaNetX MNXR96438

4. Aminophospholipid translocase (pe1801829Z12Z), extracellular
   ATP [cytosol] + H2O [cytosol] + Phosphatidylethanolamine (18:0/18:2(9Z,12Z)) [cytosol] => ADP [cytosol] + H+ [cytosol] + Phosphatidylethanolamine (18:0/18:2(9Z,12Z)) [extracellular space] + Phosphate [cytosol]
   Genes: NBO_41g0021-t26_1-p1 or NBO_66g0041-t26_1-p1
   MetaNetX MNXR102447

5. Aminophospholipid translocase (pe18111Z1829Z12Z), extracellular
   ATP [cytosol] + H2O [cytosol] + Phosphatidylethanolamine (18:1(11Z)/18:2(9Z,12Z)) [cytosol] => ADP [cytosol] + H+ [cytosol] + Phosphatidylethanolamine (18:1(11Z)/18:2(9Z,12Z)) [extracellular space] + Phosphate [cytosol]
   Genes: NBO_41g0021-t26_1-p1 or NBO_66g0041-t26_1-p1
   MetaNetX MNXR102452

6. Aminophospholipid translocase (pe18111Z1835Z9Z12Z), extracellular
   ATP [cytosol] + H2O [cytosol] + Phosphatidylethanolamine (18:1(11Z)/18:3(5Z,9Z,12Z)) [cytosol] => ADP [cytosol] + H+ [cytosol] + Phosphatidylethanolamine (18:1(11Z)/18:3(5Z,9Z,12Z)) [extracellular space] + Phosphate [cytosol]
   Genes: NBO_41g0021-t26_1-p1 or NBO_66g0041-t26_1-p1
   MetaNetX MNXR102453

7. Aminophospholipid translocase (pe1819Z1819Z), extracellular
   ATP [cytosol] + H2O [cytosol] + Phosphatidylethanolamine (18:1(9Z)/18:1(9Z)) [cytosol] => ADP [cytosol] + H+ [cytosol] + Phosphatidylethanolamine (18:1(9Z)/18:1(9Z)) [extracellular space] + Phosphate [cytosol]
   Genes: NBO_41g0021-t26_1-p1 or NBO_66g0041-t26_1-p1
   MetaNetX MNXR102455

8. Aminophospholipid translocase (pe1819Z1845Z9Z12Z15Z), extracellular
   ATP [cytosol] + H2O [cytosol] + Phosphatidylethanolamine (18:1(9Z)/18:4(5Z,9Z,12Z,15Z)) [cytosol] => ADP [cytosol] + H+ [cytosol] + Phosphatidylethanolamine (18:1(9Z)/18:4(5Z,9Z,12Z,15Z)) [extracellular space] + Phosphate [cytosol]
   Genes: NBO_41g0021-t26_1-p1 or NBO_66g0041-t26_1-p1
   MetaNetX MNXR102458

9. Aminophospholipid translocase (pgp18111Z160), extracellular
   ATP [cytosol] + H2O [cytosol] + Phosphatidylglycerophosphate (1-(11Z)-octadecenoyl,2-hexadecanoyl, 18:1(11Z)/16:0) [cytosol] => ADP [cytosol] + H+ [cytosol] + Phosphatidylglycerophosphate (1-(11Z)-octadecenoyl,2-hexadecanoyl, 18:1(11Z)/16:0) [extracellular space] + Phosphate [cytosol]
   Genes: NBO_41g0021-t26_1-p1 or NBO_66g0041-t26_1-p1
   MetaNetX MNXR102556

10. Fecosterol reversible transport
   Fecosterol [extracellular space] => Fecosterol [cytosol]
   Genes: NBO_451g0004-t26_1-p1
   MetaNetX MNXR99529

11. Peptide transport in via proton symport
   H+ [extracellular space] + Peptide [extracellular space] => H+ [cytosol] + Peptide [cytosol]
   Genes: NBO_4g0008-t26_1-p1
   MetaNetX MNXR102488

12. Aminophospholipid translocase (pail1819Z160), extracellular
   ATP [cytosol] + H2O [cytosol] + 1-Phosphatidyl-D-myo-inositol (1-(9Z)-octadecenoyl,2-hexadecanoyl, 18:1(9Z)/16:0) [cytosol] => ADP [cytosol] + H+ [cytosol] + 1-Phosphatidyl-D-myo-inositol (1-(9Z)-octadecenoyl,2-hexadecanoyl, 18:1(9Z)/16:0) [extracellular space] + Phosphate [cytosol]
   Genes: NBO_41g0021-t26_1-p1 or NBO_66g0041-t26_1-p1
   MetaNetX MNXR102330

13. Aminophospholipid translocase (pe1801819Z), extracellular
   ATP [cytosol] + H2O [cytosol] + Phosphatidylethanolamine (18:0/18:1(9Z)) [cytosol] => ADP [cytosol] + H+ [cytosol] + Phosphatidylethanolamine (18:0/18:1(9Z)) [extracellular space] + Phosphate [cytosol]
   Genes: NBO_41g0021-t26_1-p1 or NBO_66g0041-t26_1-p1
   MetaNetX MNXR102446

14. Aminophospholipid translocase (pe1819Z1829Z12Z), extracellular
   ATP [cytosol] + H2O [cytosol] + Phosphatidylethanolamine (18:1(9Z)/18:2(9Z,12Z)) [cytosol] => ADP [cytosol] + H+ [cytosol] + Phosphatidylethanolamine (18:1(9Z)/18:2(9Z,12Z)) [extracellular space] + Phosphate [cytosol]
   Genes: NBO_41g0021-t26_1-p1 or NBO_66g0041-t26_1-p1
   MetaNetX MNXR102456

15. Aminophospholipid translocase (pg18111Z160), extracellular
   ATP [cytosol] + H2O [cytosol] + Phosphatidylglycerol (1-(11Z)-octadecenoyl,2-hexadecanoyl, 18:1(11Z)/16:0) [cytosol] => ADP [cytosol] + H+ [cytosol] + Phosphatidylglycerol (1-(11Z)-octadecenoyl,2-hexadecanoyl, 18:1(11Z)/16:0) [extracellular space] + Phosphate [cytosol]
   Genes: NBO_41g0021-t26_1-p1 or NBO_66g0041-t26_1-p1
   MetaNetX MNXR102522

16. Aminophospholipid translocase (pg1819Z160), extracellular
   ATP [cytosol] + H2O [cytosol] + Phosphatidylglycerol (1-(9Z)-octadecenoyl,2-hexadecanoyl, 18:1(9Z)/16:0) [cytosol] => ADP [cytosol] + H+ [cytosol] + Phosphatidylglycerol (1-(9Z)-octadecenoyl,2-hexadecanoyl, 18:1(9Z)/16:0) [extracellular space] + Phosphate [cytosol]
   Genes: NBO_41g0021-t26_1-p1 or NBO_66g0041-t26_1-p1
   MetaNetX MNXR102523

17. Aminophospholipid translocase (pgp1819Z160), extracellular
   ATP [cytosol] + H2O [cytosol] + Phosphatidylglycerophosphate (1-(9Z)-octadecenoyl,2-hexadecanoyl, 18:1(9Z)/16:0) [cytosol] => ADP [cytosol] + H+ [cytosol] + Phosphatidylglycerophosphate (1-(9Z)-octadecenoyl,2-hexadecanoyl, 18:1(9Z)/16:0) [extracellular space] + Phosphate [cytosol]
   Genes: NBO_41g0021-t26_1-p1 or NBO_66g0041-t26_1-p1
   MetaNetX MNXR102557

18. Episterol reversible transport
   Episterol [extracellular space] => Episterol [cytosol]
   Genes: NBO_451g0004-t26_1-p1
   MetaNetX MNXR97944

19. Aminophospholipid translocase (pe1801835Z9Z12Z), extracellular
   ATP [cytosol] + H2O [cytosol] + Phosphatidylethanolamine (18:0/18:3(5Z,9Z,12Z)) [cytosol] => ADP [cytosol] + H+ [cytosol] + Phosphatidylethanolamine (18:0/18:3(5Z,9Z,12Z)) [extracellular space] + Phosphate [cytosol]
   Genes: NBO_41g0021-t26_1-p1 or NBO_66g0041-t26_1-p1
   MetaNetX MNXR102448

20. Aminophospholipid translocase (pe1801845Z9Z12Z15Z), extracellular
   ATP [cytosol] + H2O [cytosol] + Phosphatidylethanolamine (18:0/18:4(5Z,9Z,12Z,15Z)) [cytosol] => ADP [cytosol] + H+ [cytosol] + Phosphatidylethanolamine (18:0/18:4(5Z,9Z,12Z,15Z)) [extracellular space] + Phosphate [cytosol]
   Genes: NBO_41g0021-t26_1-p1 or NBO_66g0041-t26_1-p1
   MetaNetX MNXR102449

21. Aminophospholipid translocase (pe18111Z1819Z), extracellular
   ATP [cytosol] + H2O [cytosol] + Phosphatidylethanolamine (18:1(11Z)/18:1(9Z)) [cytosol] => ADP [cytosol] + H+ [cytosol] + Phosphatidylethanolamine (18:1(11Z)/18:1(9Z)) [extracellular space] + Phosphate [cytosol]
   Genes: NBO_41g0021-t26_1-p1 or NBO_66g0041-t26_1-p1
   MetaNetX MNXR102451

22. Aminophospholipid translocase (pe18111Z1845Z9Z12Z15Z), extracellular
   ATP [cytosol] + H2O [cytosol] + Phosphatidylethanolamine (18:1(11Z)/18:4(5Z,9Z,12Z,15Z)) [cytosol] => ADP [cytosol] + H+ [cytosol] + Phosphatidylethanolamine (18:1(11Z)/18:4(5Z,9Z,12Z,15Z)) [extracellular space] + Phosphate [cytosol]
   Genes: NBO_41g0021-t26_1-p1 or NBO_66g0041-t26_1-p1
   MetaNetX MNXR102454

23. Aminophospholipid translocase (pe1829Z12Z1835Z9Z12Z), extracellular
   ATP [cytosol] + H2O [cytosol] + Phosphatidylethanolamine (18:2(9Z,12Z)/18:3(5Z,9Z,12Z)) [cytosol] => ADP [cytosol] + H+ [cytosol] + Phosphatidylethanolamine (18:2(9Z,12Z)/18:3(5Z,9Z,12Z)) [extracellular space] + Phosphate [cytosol]
   Genes: NBO_41g0021-t26_1-p1 or NBO_66g0041-t26_1-p1
   MetaNetX MNXR102460

24. Lanosterol reversible transport
   Lanosterol [extracellular space] => Lanosterol [cytosol]
   Genes: NBO_451g0004-t26_1-p1
   MetaNetX MNXR101014

25. Aminophospholipid translocase (pail18111Z160), extracellular
   ATP [cytosol] + H2O [cytosol] + 1-Phosphatidyl-D-myo-inositol (1-(11Z)-octadecenoyl,2-hexadecanoyl, 18:1(11Z)/16:0) [cytosol] => ADP [cytosol] + H+ [cytosol] + 1-Phosphatidyl-D-myo-inositol (1-(11Z)-octadecenoyl,2-hexadecanoyl, 18:1(11Z)/16:0) [extracellular space] + Phosphate [cytosol]
   Genes: NBO_41g0021-t26_1-p1 or NBO_66g0041-t26_1-p1
   MetaNetX MNXR102329

26. Aminophospholipid translocase (pe1819Z1835Z9Z12Z), extracellular
   ATP [cytosol] + H2O [cytosol] + Phosphatidylethanolamine (18:1(9Z)/18:3(5Z,9Z,12Z)) [cytosol] => ADP [cytosol] + H+ [cytosol] + Phosphatidylethanolamine (18:1(9Z)/18:3(5Z,9Z,12Z)) [extracellular space] + Phosphate [cytosol]
   Genes: NBO_41g0021-t26_1-p1 or NBO_66g0041-t26_1-p1
   MetaNetX MNXR102457

27. Uptake of Hexadecanoate by the enterocytes, EC 6.2.1.3
   ATP [cytosol] + CoA [cytosol] + Hexadecanoate (n-C16:0) [extracellular space] => AMP [cytosol] + Palmitoyl-CoA (n-C16:0CoA) [cytosol] + Diphosphate [cytosol]
   MetaNetX MNXR102341

28. Uptake of uptake of Hexadecanoate by the enterocytes by the enterocytes
   ATP [cytosol] + CoA [cytosol] + Tetradecanoate (n-C14:0) [extracellular space] => AMP [cytosol] + Diphosphate [cytosol] + Tetradecanoyl-CoA (n-C14:0CoA) [cytosol]
   MetaNetX MNXR104970

29. H2O transport via diffusion
   H2O [extracellular space] => H2O [cytosol]
   Rhea 29670, 29668; MetaNetX MNXR98641

30. ATPase  cytosolic, EC 3.6.4.11, 3.6.3.27, 3.6.4.2, 3.6.3.15, 3.6.4.4, 3.6.3.12, 3.6.3.20, 3.6.4.9, 3.6.3.25, 3.6.3.28, 3.6.3.22, 3.6.3.5, 3.6.3.37, 3.6.3.50, 3.6.3.51, 3.6.3.6, 3.6.3.7, 3.6.4.12, 3.6.3.46, 3.6.4.3, 3.6.4.6, 3.6.3.1, 3.6.3.9, 3.6.3.19, 3.6.3.39, 3.6.3.54, 3.6.4.10, 3.6.1.3, 3.6.4.8, 3.6.3.38, 3.6.3.26, 3.6.3.3, 3.6.3.2, 3.6.3.23, 3.6.3.21, 3.6.3.29, 3.6.3.42, 3.6.3.17, 3.6.3.40, 3.6.3.32, 3.6.3.43, 3.6.3.47, 3.6.3.30, 3.6.3.31, 3.6.3.44, 3.6.3.4, 3.6.1.8, 3.6.3.48, 3.6.3.53, 3.6.4.1, 3.6.3.8, 3.6.4.5, 3.6.3.18, 3.6.3.24, 3.6.1.5, 3.6.3.36, 3.6.3.14, 3.6.3.34, 3.6.3.41, 3.6.3.35, 3.6.4.7, 3.6.3.33, 3.6.3.52, 3.6.4.13, 3.6.3.10, 3.6.3.11, 3.6.3.16, 3.6.1.15, 3.6.3.49
   ATP [cytosol] + H2O [cytosol] => ADP [cytosol] + H+ [extracellular space] + Phosphate [cytosol]
   Rhea 13065, 13066; KEGG R00086; MetaNetX MNXR96131

31. ATP-binding Cassette (ABC) TCDB:3.A.1.208.15
   ATP [cytosol] + Reduced glutathione [cytosol] + H2O [cytosol] => ADP [cytosol] + Reduced glutathione [extracellular space] + H+ [cytosol] + Phosphate [cytosol]
   Rhea 29793, 29787; MetaNetX MNXR100447

32. Ca ATPase
   ATP [cytosol] + Calcium [cytosol] + H2O [cytosol] => ADP [cytosol] + Calcium [extracellular space] + H+ [extracellular space] + Phosphate [cytosol]

33. Indole transport via proton symport, reversible
   H+ [extracellular space] + Indole [extracellular space] => H+ [cytosol] + Indole [cytosol]
   Rhea 29228, 29227; MetaNetX MNXR100835

34. Sodium proton antiporter (H:NA is 1.5)
   3 H+ [extracellular space] + 2 Sodium [cytosol] => 3 H+ [cytosol] + 2 Sodium [extracellular space]
   Rhea 29248, 29247; MetaNetX MNXR101914

35. Heme Transport by ABCg2
   ATP [cytosol] + H2O [cytosol] + Protoheme C34H30FeN4O4 [cytosol] => ADP [cytosol] + H+ [cytosol] + Protoheme C34H30FeN4O4 [extracellular space] + Phosphate [cytosol]

36. L-asparate transport via proton symport (3 H)
   L-Aspartate [extracellular space] + 3 H+ [extracellular space] => L-Aspartate [cytosol] + 3 H+ [cytosol]
   MetaNetX MNXR96105

37. Aspartate transport via proton symport (2 H)
   L-Aspartate [extracellular space] + 2 H+ [extracellular space] => L-Aspartate [cytosol] + 2 H+ [cytosol]
   Rhea 29288, 29287; MetaNetX MNXR96104

38. Active transport
   ATP [cytosol] + H2O [cytosol] + Sulfate [cytosol] => ADP [cytosol] + H+ [cytosol] + Phosphate [cytosol] + Sulfate [extracellular space]
   Rhea 10194, 10193; MetaNetX MNXR105437

39. Potassium reversible transport  via proton symport
   H+ [extracellular space] + Potassium [extracellular space] => H+ [cytosol] + Potassium [cytosol]
   Rhea 28493, 28491; MetaNetX MNXR100951

40. Sodium proton antiporter  HNA is 11
   H+ [extracellular space] + Sodium [cytosol] => H+ [cytosol] + Sodium [extracellular space]
   Rhea 29420, 29419; MetaNetX MNXR101803

41. Glucose transport  uniport
   D-Glucose [extracellular space] <=> D-Glucose [cytosol]
   MetaNetX MNXR100188

42. L-valine transport via diffusion (extracellular to cytosol)
   L-Valine [extracellular space] => L-Valine [cytosol]
   Rhea 29704, 29705; MetaNetX MNXR105190

43. PAP reversible uniport
   Adenosine 3',5'-bisphosphate [extracellular space] <=> Adenosine 3',5'-bisphosphate [cytosol]
   MetaNetX MNXR102382

44. L-leucine transport via diffusion
   L-Leucine [extracellular space] => L-Leucine [cytosol]
   MetaNetX MNXR101057

45. Citrate reversible transport via symport
   Citrate [extracellular space] + H+ [extracellular space] <=> Citrate [cytosol] + H+ [cytosol]
   Rhea 32125, 32123; MetaNetX MNXR96746

46. Oxidized glutathione irreversible uniport
   Oxidized glutathione [extracellular space] => Oxidized glutathione [cytosol]
   MetaNetX MNXR100443

47. L-glutamate secretion via secretory vesicle (ATP driven), EC 3.6.3.21
   ATP [cytosol] + L-Glutamate [cytosol] + H2O [cytosol] => ADP [cytosol] + L-Glutamate [extracellular space] + H+ [cytosol] + Phosphate [cytosol]
   Rhea 29037, 29035; MetaNetX MNXR100297